# 2-Oxocarboxylic acid metabolism - Drechmeria coniospora
KEGG pathway dcon01210
Organism: Drechmeria coniospora (Eukaryotes > Fungi > Ascomycetes > Sordariomycetes)
Derived from the reference map by orthology, which does not show that the pathway is active here.
Class: Pathway map

2-Oxocarboxylic acids, also called 2-oxo acids and alpha-keto acids, are the most elementary set of metabolites that includes pyruvate (2-oxopropanoate), 2-oxobutanoate, oxaloacetate (2-oxosuccinate) and 2-oxoglutarate. This diagram illustrates the architecture of chain extension and modification reaction modules for 2-oxocarboxylic acids. The chain extension module RM001 is a tricarboxylic pathway where acetyl-CoA derived carbon is used to extend the chain length by one. The chain modification modules RM002 (including RM032) and RM033, together with a reductive amination step (RC00006 or RC00036), generate basic and branched-chain amino acids, respectively. The modification module RM030 is used in the biosynthesis of glucosinolates, a class of plant secondary metabolites, for conversion to oxime followed by addition of thio-glucose moiety. Furthermore, the chain extension from 2-oxoadipate to 2-oxosuberate is followed by coenzyme B biosynthesis in methonogenic archaea.

Valine/isoleucine biosynthesis, pyruvate => valine / 2-oxobutanoate => isoleucine (module M00019, complete in this genome)
1. Pyruvate => (S)-2-Acetolactate. (S)-2-Acetolactate + CO2 <=> 2 Pyruvate (R00226, EC 2.2.1.6). Catalysed by acetolactate synthase I/II/III large subunit: DCS_06676 (63719319); acetolactate synthase I/III small subunit: DCS_07688 (63720331).
2. (S)-2-Acetolactate <=> 3-Hydroxy-3-methyl-2-oxobutanoic acid (R05071, EC 1.1.1.86). Catalysed by ketol-acid reductoisomerase: DCS_01531 (63714174).
3. 3-Hydroxy-3-methyl-2-oxobutanoic acid => (R)-2,3-Dihydroxy-3-methylbutanoate. (R)-2,3-Dihydroxy-3-methylbutanoate + NADP+ <=> 3-Hydroxy-3-methyl-2-oxobutanoic acid + NADPH + H+ (R04440, EC 1.1.1.86). Catalysed by ketol-acid reductoisomerase: DCS_01531.
Alternative to steps 2-3: (S)-2-Acetolactate => (R)-2,3-Dihydroxy-3-methylbutanoate. (R)-2,3-Dihydroxy-3-methylbutanoate + NADP+ <=> (S)-2-Acetolactate + NADPH + H+ (R04439, EC 1.1.1.86). Catalysed by ketol-acid reductoisomerase: DCS_01531.
4. (R)-2,3-Dihydroxy-3-methylbutanoate => 3-Methyl-2-oxobutanoic acid. (R)-2,3-Dihydroxy-3-methylbutanoate <=> 3-Methyl-2-oxobutanoic acid + H2O (R04441, EC 4.2.1.9). Catalysed by dihydroxy-acid dehydratase: DCS_03601 (63716244), DCS_04148 (63716791).
5. 3-Methyl-2-oxobutanoic acid <=> L-Valine. L-Valine + 2-Oxoglutarate <=> 3-Methyl-2-oxobutanoic acid + L-Glutamate (R01214, EC 2.6.1.42). Catalysed by branched-chain amino acid aminotransferase: DCS_04401 (63717044), DCS_05920 (63718563), DCS_07019 (63719662), DCS_08049 (63720692).
6. New starting compound: 2-Oxobutanoate => (S)-2-Aceto-2-hydroxybutanoate. Pyruvate + 2-Oxobutanoate <=> (S)-2-Aceto-2-hydroxybutanoate + CO2 (R08648, EC 2.2.1.6). Catalysed by acetolactate synthase I/II/III large subunit: DCS_06676; acetolactate synthase I/III small subunit: DCS_07688.
7. (S)-2-Aceto-2-hydroxybutanoate <=> (R)-3-Hydroxy-3-methyl-2-oxopentanoate (R05069, EC 1.1.1.86). Catalysed by ketol-acid reductoisomerase: DCS_01531.
8. (R)-3-Hydroxy-3-methyl-2-oxopentanoate => (R)-2,3-Dihydroxy-3-methylpentanoate. (R)-2,3-Dihydroxy-3-methylpentanoate + NADP+ <=> (R)-3-Hydroxy-3-methyl-2-oxopentanoate + NADPH + H+ (R05068, EC 1.1.1.86). Catalysed by ketol-acid reductoisomerase: DCS_01531.
9. (R)-2,3-Dihydroxy-3-methylpentanoate => (S)-3-Methyl-2-oxopentanoic acid. (R)-2,3-Dihydroxy-3-methylpentanoate <=> (S)-3-Methyl-2-oxopentanoic acid + H2O (R05070, EC 4.2.1.9). Catalysed by dihydroxy-acid dehydratase: DCS_03601, DCS_04148.
10. (S)-3-Methyl-2-oxopentanoic acid <=> L-Isoleucine. L-Isoleucine + 2-Oxoglutarate <=> (S)-3-Methyl-2-oxopentanoic acid + L-Glutamate (R02199, EC 2.6.1.42). Catalysed by branched-chain amino acid aminotransferase: DCS_04401, DCS_05920, DCS_07019, DCS_08049.

Citrate cycle, first carbon oxidation, oxaloacetate => 2-oxoglutarate (module M00010, complete in this genome)
1. Oxaloacetate + Acetyl-CoA => Citrate. Citrate + CoA <=> Acetyl-CoA + H2O + Oxaloacetate (R00351, EC 2.3.3.1). Catalysed by citrate synthase: DCS_02855 (63715498).
2. Citrate => Isocitrate. Citrate <=> cis-Aconitate + H2O (R01325, EC 4.2.1.3). Catalysed by aconitate hydratase: DCS_03690 (63716333). Then: Isocitrate <=> cis-Aconitate + H2O (R01900, EC 4.2.1.3). Catalysed by aconitate hydratase: DCS_03690. Alternatively: Citrate <=> Isocitrate (R01324, EC 4.2.1.3). Catalysed by aconitate hydratase: DCS_03690.
3. Isocitrate => 2-Oxoglutarate. Isocitrate + NADP+ <=> Oxalosuccinate + NADPH + H+ (R01899, EC 1.1.1.42). Catalysed by isocitrate dehydrogenase: DCS_01722 (63714365). Then: Oxalosuccinate <=> 2-Oxoglutarate + CO2 (R00268, EC 1.1.1.42). Catalysed by isocitrate dehydrogenase: DCS_01722. Alternatively: Isocitrate + NADP+ <=> 2-Oxoglutarate + CO2 + NADPH + H+ (R00267, EC 1.1.1.42). Catalysed by isocitrate dehydrogenase: DCS_01722. Alternatively: Isocitrate + NAD+ <=> 2-Oxoglutarate + CO2 + NADH + H+ (R00709, EC 1.1.1.41). Catalysed by isocitrate dehydrogenase (NAD+): DCS_00684 (63713327), DCS_08035 (63720678).

Lysine biosynthesis, 2-oxoglutarate => 2-oxoadipate (module M00433, complete in this genome)
1. 2-Oxoglutarate + Acetyl-CoA => (R)-2-Hydroxybutane-1,2,4-tricarboxylate. Acetyl-CoA + H2O + 2-Oxoglutarate <=> (R)-2-Hydroxybutane-1,2,4-tricarboxylate + CoA (R00271, EC 2.3.3.14). Catalysed by homocitrate synthase: DCS_01122 (63713765).
2. (R)-2-Hydroxybutane-1,2,4-tricarboxylate => (Z)-But-1-ene-1,2,4-tricarboxylate. (R)-2-Hydroxybutane-1,2,4-tricarboxylate <=> (Z)-But-1-ene-1,2,4-tricarboxylate + H2O (R03444, EC 4.2.1.-). Catalysed by homoaconitase: DCS_01461 (63714104).
3. (Z)-But-1-ene-1,2,4-tricarboxylate => Homoisocitrate. Homoisocitrate <=> (Z)-But-1-ene-1,2,4-tricarboxylate + H2O (R04371, EC 4.2.1.36). Catalysed by homoaconitate hydratase: DCS_06316 (63718959).
4. Homoisocitrate => 2-Oxoadipate. Homoisocitrate + NAD+ <=> 2-Oxoadipate + CO2 + NADH + H+ (R01934, EC 1.1.1.87). Catalysed by homoisocitrate dehydrogenase: DCS_07882 (63720525).

Leucine biosynthesis, 2-oxoisovalerate => 2-oxoisocaproate (module M00432, complete in this genome)
1. 3-Methyl-2-oxobutanoic acid + Acetyl-CoA => alpha-Isopropylmalate. alpha-Isopropylmalate + CoA <=> Acetyl-CoA + 3-Methyl-2-oxobutanoic acid + H2O (R01213, EC 2.3.3.13). Catalysed by 2-isopropylmalate synthase: DCS_07893 (63720536).
2. alpha-Isopropylmalate => (2R,3S)-3-Isopropylmalate. alpha-Isopropylmalate <=> 2-Isopropylmaleate + H2O (R03968, EC 4.2.1.33). Catalysed by 3-isopropylmalate dehydratase: DCS_00675 (63713318). Then: (2R,3S)-3-Isopropylmalate <=> 2-Isopropylmaleate + H2O (R04001, EC 4.2.1.33). Catalysed by 3-isopropylmalate dehydratase: DCS_00675.
3. (2R,3S)-3-Isopropylmalate => 4-Methyl-2-oxopentanoate. (2R,3S)-3-Isopropylmalate + NAD+ <=> (2S)-2-Isopropyl-3-oxosuccinate + NADH + H+ (R04426, EC 1.1.1.85). Catalysed by 3-isopropylmalate dehydrogenase: DCS_01329 (63713972). Then: 4-Methyl-2-oxopentanoate + CO2 <=> (2S)-2-Isopropyl-3-oxosuccinate (R01652). Non-enzymatic.

Ornithine biosynthesis, glutamate => ornithine (module M00028, partly present)
1. L-Glutamate => N-Acetyl-L-glutamate. Acetyl-CoA + L-Glutamate <=> CoA + N-Acetyl-L-glutamate (R00259, EC 2.3.1.1). Catalysed by amino-acid N-acetyltransferase: DCS_00785 (63713428); glutamate N-acetyltransferase / amino-acid N-acetyltransferase: DCS_02639 (63715282).
2. N-Acetyl-L-glutamate => N-Acetyl-L-glutamate 5-phosphate. ATP + N-Acetyl-L-glutamate <=> ADP + N-Acetyl-L-glutamate 5-phosphate (R02649, EC 2.7.2.8). Catalysed by N-acetyl-gamma-glutamyl-phosphate reductase / acetylglutamate kinase: DCS_05026 (63717669).
3. N-Acetyl-L-glutamate 5-phosphate => N-Acetyl-L-glutamate 5-semialdehyde. N-Acetyl-L-glutamate 5-semialdehyde + Orthophosphate + NADP+ <=> N-Acetyl-L-glutamate 5-phosphate + NADPH + H+ (R03443, EC 1.2.1.38). Catalysed by N-acetyl-gamma-glutamyl-phosphate reductase / acetylglutamate kinase: DCS_05026.
4. N-Acetyl-L-glutamate 5-semialdehyde => N-Acetylornithine. N-Acetylornithine + 2-Oxoglutarate <=> N-Acetyl-L-glutamate 5-semialdehyde + L-Glutamate (R02283, EC 2.6.1.11). Catalysed by acetylornithine aminotransferase: DCS_08103 (63720746).
5. N-Acetylornithine => L-Ornithine. N-Acetylornithine + H2O <=> Acetate + L-Ornithine (R00669, EC 3.5.1.16). Catalysed by acetylornithine deacetylase: DCS_08060 (63720703). Alternatively: N-Acetylornithine + L-Glutamate <=> L-Ornithine + N-Acetyl-L-glutamate (R02282, EC 2.3.1.35). Catalysed by glutamate N-acetyltransferase / amino-acid N-acetyltransferase: DCS_02639.

Further reactions
D-erythro-3-Methylmalate => 2-Oxobutanoate. 2-Oxobutanoate + CO2 + NADH + H+ <=> D-erythro-3-Methylmalate + NAD+ (R00994, EC 1.1.1.85). Catalysed by 3-isopropylmalate dehydrogenase: DCS_01329.
4-Phospho-L-aspartate => L-Aspartate 4-semialdehyde. L-Aspartate 4-semialdehyde + Orthophosphate + NADP+ <=> 4-Phospho-L-aspartate + NADPH + H+ (R02291, EC 1.2.1.11). Catalysed by aspartate-semialdehyde dehydrogenase: DCS_01071 (63713714).
2-Oxoglutarate <=> L-Glutamate. L-Alanine + 2-Oxoglutarate <=> Pyruvate + L-Glutamate (R00258, EC 2.6.1.2). Catalysed by alanine transaminase: DCS_06870 (63719513).
Links 2-Oxoglutarate + L-Phenylalanine and L-Glutamate + Phenylpyruvate. L-Phenylalanine + 2-Oxoglutarate <=> Phenylpyruvate + L-Glutamate (R00694, EC 2.6.1.1, 2.6.1.5, 2.6.1.57). Catalysed by aromatic amino acid aminotransferase I / 2-aminoadipate transaminase: DCS_07965 (63720608); aspartate aminotransferase, cytoplasmic: DCS_00459 (63713102), DCS_02450 (63715093); aspartate aminotransferase, mitochondrial: DCS_07851 (63720494).
Links 2-Oxoglutarate + L-Tyrosine and L-Glutamate + 3-(4-Hydroxyphenyl)pyruvate. L-Tyrosine + 2-Oxoglutarate <=> 3-(4-Hydroxyphenyl)pyruvate + L-Glutamate (R00734, EC 2.6.1.1, 2.6.1.5, 2.6.1.57). Catalysed by aromatic amino acid aminotransferase I / 2-aminoadipate transaminase: DCS_07965; aspartate aminotransferase, cytoplasmic: DCS_00459, DCS_02450; aspartate aminotransferase, mitochondrial: DCS_07851.
2-Oxoglutarate => Succinyl-CoA. 2-Oxoglutarate + CoA + NAD+ <=> Succinyl-CoA + CO2 + NADH + H+ (R08549, EC 1.2.1.105). Catalysed by 2-oxoglutarate dehydrogenase E1 component: DCS_06171 (63718814); dihydrolipoyl dehydrogenase: DCS_01842 (63714485); 2-oxoglutarate dehydrogenase E2 component (dihydrolipoamide succinyltransferase): DCS_03713 (63716356).
Homoisocitrate => Oxaloglutarate. Homoisocitrate + NAD+ <=> Oxaloglutarate + NADH + H+ (R04862, EC 1.1.1.87). Catalysed by homoisocitrate dehydrogenase: DCS_07882.
Oxaloglutarate => 2-Oxoadipate. Oxaloglutarate <=> 2-Oxoadipate + CO2 (R01936, EC 1.1.1.87). Catalysed by homoisocitrate dehydrogenase: DCS_07882.
2-Oxoadipate => Glutaryl-CoA. 2-Oxoadipate + CoA + NAD+ <=> Glutaryl-CoA + CO2 + NADH + H+ (R01933, EC 1.2.1.-). Catalysed by dihydrolipoyl dehydrogenase: DCS_01842; 2-oxoglutarate dehydrogenase E2 component (dihydrolipoamide succinyltransferase): DCS_03713.
2-Oxoadipate <=> L-2-Aminoadipate. L-2-Aminoadipate + 2-Oxoglutarate <=> 2-Oxoadipate + L-Glutamate (R01939, EC 2.6.1.39). Catalysed by aromatic amino acid aminotransferase I / 2-aminoadipate transaminase: DCS_07965.
Pyruvate => Acetyl-CoA. Pyruvate + CoA + NAD+ <=> Acetyl-CoA + CO2 + NADH + H+ (R00209, EC 1.2.1.104). Catalysed by pyruvate dehydrogenase E1 component subunit alpha: DCS_07800 (63720443); pyruvate dehydrogenase E1 component subunit beta: DCS_05788 (63718431); dihydrolipoyl dehydrogenase: DCS_01842; pyruvate dehydrogenase E2 component (dihydrolipoyllysine-residue acetyltransferase): DCS_03116 (63715759).
3-Methyl-2-oxobutanoic acid => 2-Methylpropanoyl-CoA. 3-Methyl-2-oxobutanoic acid + CoA + NAD+ <=> 2-Methylpropanoyl-CoA + CO2 + NADH + H+ (R01210, EC 1.2.1.25). Catalysed by 2-oxoisovalerate dehydrogenase E1 component subunit alpha: DCS_02174 (63714817); 2-oxoisovalerate dehydrogenase E1 component subunit beta: DCS_06921 (63719564); dihydrolipoyl dehydrogenase: DCS_01842; 2-oxoisovalerate dehydrogenase E2 component (dihydrolipoyl transacylase): DCS_07574 (63720217).
2-Oxobutanoate <=> (S)-2-Aminobutanoate. (S)-2-Aminobutanoate + 2-Oxoglutarate <=> 2-Oxobutanoate + L-Glutamate (R10991, EC 2.6.1.42). Catalysed by branched-chain amino acid aminotransferase: DCS_04401, DCS_05920, DCS_07019, DCS_08049.
(S)-3-Methyl-2-oxopentanoic acid => (S)-2-Methylbutanoyl-CoA. (S)-3-Methyl-2-oxopentanoic acid + CoA + NAD+ <=> (S)-2-Methylbutanoyl-CoA + CO2 + NADH + H+ (R03171, EC 1.2.1.25). Catalysed by 2-oxoisovalerate dehydrogenase E1 component subunit alpha: DCS_02174; 2-oxoisovalerate dehydrogenase E1 component subunit beta: DCS_06921; dihydrolipoyl dehydrogenase: DCS_01842; 2-oxoisovalerate dehydrogenase E2 component (dihydrolipoyl transacylase): DCS_07574.
Oxaloacetate <=> L-Aspartate. L-Aspartate + 2-Oxoglutarate <=> Oxaloacetate + L-Glutamate (R00355, EC 2.6.1.1). Catalysed by aspartate aminotransferase, cytoplasmic: DCS_00459, DCS_02450; aspartate aminotransferase, mitochondrial: DCS_07851.
alpha-Isopropylmalate => (2R,3S)-3-Isopropylmalate. (2R,3S)-3-Isopropylmalate <=> alpha-Isopropylmalate (R10170, EC 4.2.1.33). Catalysed by 3-isopropylmalate dehydratase: DCS_00675.
(2R,3S)-3-Isopropylmalate => 4-Methyl-2-oxopentanoate. (2R,3S)-3-Isopropylmalate + NAD+ <=> 4-Methyl-2-oxopentanoate + CO2 + NADH + H+ (R10052, EC 1.1.1.85). Catalysed by 3-isopropylmalate dehydrogenase: DCS_01329.
4-Methyl-2-oxopentanoate <=> L-Leucine. L-Leucine + 2-Oxoglutarate <=> 4-Methyl-2-oxopentanoate + L-Glutamate (R01090, EC 2.6.1.42). Catalysed by branched-chain amino acid aminotransferase: DCS_04401, DCS_05920, DCS_07019, DCS_08049.
4-Methyl-2-oxopentanoate => 3-Methylbutanoyl-CoA. 4-Methyl-2-oxopentanoate + CoA + NAD+ <=> 3-Methylbutanoyl-CoA + CO2 + NADH + H+ (R01651, EC 1.2.1.25). Catalysed by 2-oxoisovalerate dehydrogenase E1 component subunit alpha: DCS_02174; 2-oxoisovalerate dehydrogenase E1 component subunit beta: DCS_06921; dihydrolipoyl dehydrogenase: DCS_01842; 2-oxoisovalerate dehydrogenase E2 component (dihydrolipoyl transacylase): DCS_07574.
L-Alanine <=> Pyruvate. L-Alanine + Glyoxylate <=> Pyruvate + Glycine (R00369, EC 2.6.1.44). Catalysed by alanine-glyoxylate transaminase / serine-glyoxylate transaminase / serine-pyruvate transaminase: DCS_07279 (63719922).
Links 2-Oxo-5-methylthiopentanoic acid and Homomethionine. 2-Oxo-5-methylthiopentanoic acid + L-Amino acid <=> Homomethionine + 2-Oxo acid (R08622, EC 2.6.1.-). Catalysed by branched-chain amino acid aminotransferase: DCS_04401, DCS_05920, DCS_07019, DCS_08049.
Links 2-Oxo-6-methylthiohexanoic acid and Dihomomethionine. 2-Oxo-6-methylthiohexanoic acid + L-Amino acid <=> Dihomomethionine + 2-Oxo acid (R08626, EC 2.6.1.-). Catalysed by branched-chain amino acid aminotransferase: DCS_04401, DCS_05920, DCS_07019, DCS_08049.

Modules complete in this genome
Valine/isoleucine biosynthesis, pyruvate => valine / 2-oxobutanoate => isoleucine (M00019)
Citrate cycle, first carbon oxidation, oxaloacetate => 2-oxoglutarate (M00010)
Citrate cycle, second carbon oxidation, 2-oxoglutarate => oxaloacetate (M00011)
Lysine biosynthesis, 2-oxoglutarate => 2-oxoadipate (M00433)
Leucine biosynthesis, 2-oxoisovalerate => 2-oxoisocaproate (M00432)
Pyruvate oxidation, pyruvate => acetyl-CoA (M00307)
